Model Exported from COBRA Toolbox (emilpaulitz/PCM): Water-water cycle
Organism: Arabidopsis thaliana
8 reactions and 50 genes.

1. NADH:monodehydroascorbate oxidoreductase (R00095), EC 1.6.5.4
   NADH + H+, proton + 2 Monodehydroascorbate => NAD+ + 2 Ascorbate  (chloroplast)
   Genes: EPI10_026831 or lcl_SMMG02000009.1_prot_KAA3460136.1_495

2. L-ascorbate:hydrogen-peroxide oxidoreductase (R00644), EC 1.11.1.11
   Hydrogen peroxide + Ascorbate => 2 H2O, water + Dehydroascorbate  (chloroplast)
   Genes: EPI10_009790 or lcl_SMMG02000013.1_prot_KAA3453793.1_1001

3. photosystem II (PSII_h), EC 1.10.3.9
   2 H2O, water [chloroplast] + 4 H+, proton [chloroplast] + 4 Photon [chloroplast] + 2 Plastoquinone-9 [chloroplast] => O2, oxygen [chloroplast] + 2 Plastoquinol-9 [chloroplast] + 4 H+, proton [thylakoidLumen]
   Genes: (psbA_GeneID:30863191_photosystem_II_protein_D1 and psbK_GeneID:30863196_photosystem_II_protein_K and psbI_GeneID:30863197_photosystem_II_protein_I and psbM_GeneID:30863211_photosystem_II_protein_M and psbD_GeneID:30863216_photosystem_II_protein_D2 and psbC_GeneID:30863217_PSII_43_kDa_protein and psbZ_GeneID:30863219_photosystem_II_protein_Z and psbJ_GeneID:30863244_photosystem_II_protein_J and psbL_GeneID:30863245_PSII_reaction_center_subunit_XII and psbF_GeneID:30863246_photosystem_II_reaction_center_subunit_VI and psbE_GeneID:30863247_cytochrome_b559_alpha_subunit and psbB_GeneID:30863257_photosystem_II_47_kDa_protein and psbT_GeneID:30863258_photosystem_II_protein_T and psbN_GeneID:30863259_photosystem_II_reaction_center_N_protein and psbH_GeneID:30863260_photosystem_II_protein_H and PSBP-1 [At1g06680] and NPQ4 [At1g44575] and PSBY [At1g67740] and lcl_SMMG02000013.1_prot_KAA3453161.1_300 and PSBX [At2g06520] and PSBW [At2g30570] and PSBTN [At3g21055] and lcl_SMMG02000005.1_prot_KAA3474317.1_1889 and PSBQ-2 [At4g05180]) or (psbA_GeneID:30863191_photosystem_II_protein_D1 and psbK_GeneID:30863196_photosystem_II_protein_K and psbI_GeneID:30863197_photosystem_II_protein_I and psbM_GeneID:30863211_photosystem_II_protein_M and psbD_GeneID:30863216_photosystem_II_protein_D2 and psbC_GeneID:30863217_PSII_43_kDa_protein and psbZ_GeneID:30863219_photosystem_II_protein_Z and psbJ_GeneID:30863244_photosystem_II_protein_J and psbL_GeneID:30863245_PSII_reaction_center_subunit_XII and psbF_GeneID:30863246_photosystem_II_reaction_center_subunit_VI and psbE_GeneID:30863247_cytochrome_b559_alpha_subunit and psbB_GeneID:30863257_photosystem_II_47_kDa_protein and psbT_GeneID:30863258_photosystem_II_protein_T and psbN_GeneID:30863259_photosystem_II_reaction_center_N_protein and psbH_GeneID:30863260_photosystem_II_protein_H and PSBP-1 [At1g06680] and NPQ4 [At1g44575] and PSBY [At1g67740] and lcl_SMMG02000013.1_prot_KAA3453161.1_300 and PSBX [At2g06520] and PSBW [At2g30570] and PSBTN [At3g21055] and lcl_SMMG02000005.1_prot_KAA3474317.1_1889 and PSBQA [At4g21280]) or (psbA_GeneID:30863191_photosystem_II_protein_D1 and psbK_GeneID:30863196_photosystem_II_protein_K and psbI_GeneID:30863197_photosystem_II_protein_I and psbM_GeneID:30863211_photosystem_II_protein_M and psbD_GeneID:30863216_photosystem_II_protein_D2 and psbC_GeneID:30863217_PSII_43_kDa_protein and psbZ_GeneID:30863219_photosystem_II_protein_Z and psbJ_GeneID:30863244_photosystem_II_protein_J and psbL_GeneID:30863245_PSII_reaction_center_subunit_XII and psbF_GeneID:30863246_photosystem_II_reaction_center_subunit_VI and psbE_GeneID:30863247_cytochrome_b559_alpha_subunit and psbB_GeneID:30863257_photosystem_II_47_kDa_protein and psbT_GeneID:30863258_photosystem_II_protein_T and psbN_GeneID:30863259_photosystem_II_reaction_center_N_protein and psbH_GeneID:30863260_photosystem_II_protein_H and PSBP-1 [At1g06680] and NPQ4 [At1g44575] and PSBY [At1g67740] and lcl_SMMG02000013.1_prot_KAA3453161.1_300 and PSBX [At2g06520] and PSBW [At2g30570] and PSBTN [At3g21055] and PSBQ-2 [At4g05180] and lcl_SMMG02000005.1_prot_KAA3474317.1_1889) or (psbA_GeneID:30863191_photosystem_II_protein_D1 and psbK_GeneID:30863196_photosystem_II_protein_K and psbI_GeneID:30863197_photosystem_II_protein_I and psbM_GeneID:30863211_photosystem_II_protein_M and psbD_GeneID:30863216_photosystem_II_protein_D2 and psbC_GeneID:30863217_PSII_43_kDa_protein and psbZ_GeneID:30863219_photosystem_II_protein_Z and psbJ_GeneID:30863244_photosystem_II_protein_J and psbL_GeneID:30863245_PSII_reaction_center_subunit_XII and psbF_GeneID:30863246_photosystem_II_reaction_center_subunit_VI and psbE_GeneID:30863247_cytochrome_b559_alpha_subunit and psbB_GeneID:30863257_photosystem_II_47_kDa_protein and psbT_GeneID:30863258_photosystem_II_protein_T and psbN_GeneID:30863259_photosystem_II_reaction_center_N_protein and psbH_GeneID:30863260_photosystem_II_protein_H and PSBP-1 [At1g06680] and NPQ4 [At1g44575] and PSBY [At1g67740] and lcl_SMMG02000013.1_prot_KAA3453161.1_300 and PSBX [At2g06520] and PSBW [At2g30570] and PSBTN [At3g21055] and PSBQA [At4g21280] and lcl_SMMG02000005.1_prot_KAA3474317.1_1889)

4. superoxide:superoxide oxidoreductase (R00275), EC 1.15.1.1
   2 H+, proton + 2 Superoxide <=> O2, oxygen + Hydrogen peroxide  (chloroplast)
   Genes: EPI10_012828

5. Mehler reaction, oxygen reduction from PSI (O2redPSI_h), EC 1.97.1.12
   O2, oxygen + Reduced ferredoxin => Oxidized ferredoxin + Superoxide  (chloroplast)
   Genes: ((lcl_SMMG02000003.1_prot_KAA3481002.1_2403 or psaB_GeneID:30863223_photosystem_I_P700_apoprotein_A2) and psaA_GeneID:30863224_photosystem_I_P700_apoprotein_A1 and psaI_GeneID:30863240_photosystem_I_subunit_VIII and psaJ_GeneID:30863252_photosystem_I_subunit_IX and psaC_GeneID:30863296_photosystem_I_subunit_VII and PSAD-2 [At1g03130] and PSAO [At1g08380] and lcl_SMMG02000002.1_prot_KAA3482150.1_29 and PSAF [At1g31330] and PSAH2 [At1g52230] and PSAG [At1g55670] and lcl_SMMG02000005.1_prot_KAA3474894.1_1293 and PSI-P [At2g46820] and (lcl_SMMG02000010.1_prot_KAA3458514.1_1048 or lcl_SMMG02000010.1_prot_KAA3459001.1_533) and PSAN [At5g64040]) or ((lcl_SMMG02000003.1_prot_KAA3481002.1_2403 or psaB_GeneID:30863223_photosystem_I_P700_apoprotein_A2) and psaA_GeneID:30863224_photosystem_I_P700_apoprotein_A1 and psaI_GeneID:30863240_photosystem_I_subunit_VIII and psaJ_GeneID:30863252_photosystem_I_subunit_IX and psaC_GeneID:30863296_photosystem_I_subunit_VII and PSAD-2 [At1g03130] and PSAO [At1g08380] and lcl_SMMG02000002.1_prot_KAA3482150.1_29 and PSAF [At1g31330] and PSAG [At1g55670] and lcl_SMMG02000005.1_prot_KAA3474894.1_1293 and PSI-P [At2g46820] and PSAH-1 [At3g16140] and (lcl_SMMG02000010.1_prot_KAA3458514.1_1048 or lcl_SMMG02000010.1_prot_KAA3459001.1_533) and PSAN [At5g64040]) or ((lcl_SMMG02000003.1_prot_KAA3481002.1_2403 or psaB_GeneID:30863223_photosystem_I_P700_apoprotein_A2) and psaA_GeneID:30863224_photosystem_I_P700_apoprotein_A1 and psaI_GeneID:30863240_photosystem_I_subunit_VIII and psaJ_GeneID:30863252_photosystem_I_subunit_IX and psaC_GeneID:30863296_photosystem_I_subunit_VII and PSAD-2 [At1g03130] and PSAO [At1g08380] and lcl_SMMG02000002.1_prot_KAA3482150.1_29 and PSAF [At1g31330] and PSAH2 [At1g52230] and PSAG [At1g55670] and PSI-P [At2g46820] and (lcl_SMMG02000010.1_prot_KAA3458514.1_1048 or lcl_SMMG02000010.1_prot_KAA3459001.1_533) and PSAE-1 [At4g28750] and PSAN [At5g64040]) or ((lcl_SMMG02000003.1_prot_KAA3481002.1_2403 or psaB_GeneID:30863223_photosystem_I_P700_apoprotein_A2) and psaA_GeneID:30863224_photosystem_I_P700_apoprotein_A1 and psaI_GeneID:30863240_photosystem_I_subunit_VIII and psaJ_GeneID:30863252_photosystem_I_subunit_IX and psaC_GeneID:30863296_photosystem_I_subunit_VII and PSAO [At1g08380] and lcl_SMMG02000002.1_prot_KAA3482150.1_29 and PSAF [At1g31330] and PSAH2 [At1g52230] and PSAG [At1g55670] and lcl_SMMG02000005.1_prot_KAA3474894.1_1293 and PSI-P [At2g46820] and PSAD-1 [At4g02770] and (lcl_SMMG02000010.1_prot_KAA3458514.1_1048 or lcl_SMMG02000010.1_prot_KAA3459001.1_533) and PSAN [At5g64040]) or ((lcl_SMMG02000003.1_prot_KAA3481002.1_2403 or psaB_GeneID:30863223_photosystem_I_P700_apoprotein_A2) and psaA_GeneID:30863224_photosystem_I_P700_apoprotein_A1 and psaI_GeneID:30863240_photosystem_I_subunit_VIII and psaJ_GeneID:30863252_photosystem_I_subunit_IX and psaC_GeneID:30863296_photosystem_I_subunit_VII and PSAD-2 [At1g03130] and PSAO [At1g08380] and lcl_SMMG02000002.1_prot_KAA3482150.1_29 and PSAF [At1g31330] and PSAG [At1g55670] and PSI-P [At2g46820] and PSAH-1 [At3g16140] and (lcl_SMMG02000010.1_prot_KAA3458514.1_1048 or lcl_SMMG02000010.1_prot_KAA3459001.1_533) and PSAE-1 [At4g28750] and PSAN [At5g64040]) or ((lcl_SMMG02000003.1_prot_KAA3481002.1_2403 or psaB_GeneID:30863223_photosystem_I_P700_apoprotein_A2) and psaA_GeneID:30863224_photosystem_I_P700_apoprotein_A1 and psaI_GeneID:30863240_photosystem_I_subunit_VIII and psaJ_GeneID:30863252_photosystem_I_subunit_IX and psaC_GeneID:30863296_photosystem_I_subunit_VII and PSAO [At1g08380] and lcl_SMMG02000002.1_prot_KAA3482150.1_29 and PSAF [At1g31330] and PSAG [At1g55670] and lcl_SMMG02000005.1_prot_KAA3474894.1_1293 and PSI-P [At2g46820] and PSAH-1 [At3g16140] and PSAD-1 [At4g02770] and (lcl_SMMG02000010.1_prot_KAA3458514.1_1048 or lcl_SMMG02000010.1_prot_KAA3459001.1_533) and PSAN [At5g64040]) or ((lcl_SMMG02000003.1_prot_KAA3481002.1_2403 or psaB_GeneID:30863223_photosystem_I_P700_apoprotein_A2) and psaA_GeneID:30863224_photosystem_I_P700_apoprotein_A1 and psaI_GeneID:30863240_photosystem_I_subunit_VIII and psaJ_GeneID:30863252_photosystem_I_subunit_IX and psaC_GeneID:30863296_photosystem_I_subunit_VII and PSAO [At1g08380] and lcl_SMMG02000002.1_prot_KAA3482150.1_29 and PSAF [At1g31330] and PSAH2 [At1g52230] and PSAG [At1g55670] and PSI-P [At2g46820] and PSAD-1 [At4g02770] and (lcl_SMMG02000010.1_prot_KAA3458514.1_1048 or lcl_SMMG02000010.1_prot_KAA3459001.1_533) and PSAE-1 [At4g28750] and PSAN [At5g64040]) or ((lcl_SMMG02000003.1_prot_KAA3481002.1_2403 or psaB_GeneID:30863223_photosystem_I_P700_apoprotein_A2) and psaA_GeneID:30863224_photosystem_I_P700_apoprotein_A1 and psaI_GeneID:30863240_photosystem_I_subunit_VIII and psaJ_GeneID:30863252_photosystem_I_subunit_IX and psaC_GeneID:30863296_photosystem_I_subunit_VII and PSAO [At1g08380] and lcl_SMMG02000002.1_prot_KAA3482150.1_29 and PSAF [At1g31330] and PSAG [At1g55670] and PSI-P [At2g46820] and PSAH-1 [At3g16140] and PSAD-1 [At4g02770] and (lcl_SMMG02000010.1_prot_KAA3458514.1_1048 or lcl_SMMG02000010.1_prot_KAA3459001.1_533) and PSAE-1 [At4g28750] and PSAN [At5g64040])

6. photosystem I (PSI_h), EC 1.97.1.12
   Oxidized ferredoxin + Photon + Reduced plastocyanin => Reduced ferredoxin + Oxidized plastocyanin  (chloroplast)
   Genes: ((lcl_SMMG02000003.1_prot_KAA3481002.1_2403 or psaB_GeneID:30863223_photosystem_I_P700_apoprotein_A2) and psaA_GeneID:30863224_photosystem_I_P700_apoprotein_A1 and psaI_GeneID:30863240_photosystem_I_subunit_VIII and psaJ_GeneID:30863252_photosystem_I_subunit_IX and psaC_GeneID:30863296_photosystem_I_subunit_VII and PSAD-2 [At1g03130] and PSAO [At1g08380] and lcl_SMMG02000002.1_prot_KAA3482150.1_29 and PSAF [At1g31330] and PSAH2 [At1g52230] and PSAG [At1g55670] and lcl_SMMG02000005.1_prot_KAA3474894.1_1293 and PSI-P [At2g46820] and (lcl_SMMG02000010.1_prot_KAA3458514.1_1048 or lcl_SMMG02000010.1_prot_KAA3459001.1_533) and PSAN [At5g64040]) or ((lcl_SMMG02000003.1_prot_KAA3481002.1_2403 or psaB_GeneID:30863223_photosystem_I_P700_apoprotein_A2) and psaA_GeneID:30863224_photosystem_I_P700_apoprotein_A1 and psaI_GeneID:30863240_photosystem_I_subunit_VIII and psaJ_GeneID:30863252_photosystem_I_subunit_IX and psaC_GeneID:30863296_photosystem_I_subunit_VII and PSAD-2 [At1g03130] and PSAO [At1g08380] and lcl_SMMG02000002.1_prot_KAA3482150.1_29 and PSAF [At1g31330] and PSAG [At1g55670] and lcl_SMMG02000005.1_prot_KAA3474894.1_1293 and PSI-P [At2g46820] and PSAH-1 [At3g16140] and (lcl_SMMG02000010.1_prot_KAA3458514.1_1048 or lcl_SMMG02000010.1_prot_KAA3459001.1_533) and PSAN [At5g64040]) or ((lcl_SMMG02000003.1_prot_KAA3481002.1_2403 or psaB_GeneID:30863223_photosystem_I_P700_apoprotein_A2) and psaA_GeneID:30863224_photosystem_I_P700_apoprotein_A1 and psaI_GeneID:30863240_photosystem_I_subunit_VIII and psaJ_GeneID:30863252_photosystem_I_subunit_IX and psaC_GeneID:30863296_photosystem_I_subunit_VII and PSAD-2 [At1g03130] and PSAO [At1g08380] and lcl_SMMG02000002.1_prot_KAA3482150.1_29 and PSAF [At1g31330] and PSAH2 [At1g52230] and PSAG [At1g55670] and PSI-P [At2g46820] and (lcl_SMMG02000010.1_prot_KAA3458514.1_1048 or lcl_SMMG02000010.1_prot_KAA3459001.1_533) and PSAE-1 [At4g28750] and PSAN [At5g64040]) or ((lcl_SMMG02000003.1_prot_KAA3481002.1_2403 or psaB_GeneID:30863223_photosystem_I_P700_apoprotein_A2) and psaA_GeneID:30863224_photosystem_I_P700_apoprotein_A1 and psaI_GeneID:30863240_photosystem_I_subunit_VIII and psaJ_GeneID:30863252_photosystem_I_subunit_IX and psaC_GeneID:30863296_photosystem_I_subunit_VII and PSAO [At1g08380] and lcl_SMMG02000002.1_prot_KAA3482150.1_29 and PSAF [At1g31330] and PSAH2 [At1g52230] and PSAG [At1g55670] and lcl_SMMG02000005.1_prot_KAA3474894.1_1293 and PSI-P [At2g46820] and PSAD-1 [At4g02770] and (lcl_SMMG02000010.1_prot_KAA3458514.1_1048 or lcl_SMMG02000010.1_prot_KAA3459001.1_533) and PSAN [At5g64040]) or ((lcl_SMMG02000003.1_prot_KAA3481002.1_2403 or psaB_GeneID:30863223_photosystem_I_P700_apoprotein_A2) and psaA_GeneID:30863224_photosystem_I_P700_apoprotein_A1 and psaI_GeneID:30863240_photosystem_I_subunit_VIII and psaJ_GeneID:30863252_photosystem_I_subunit_IX and psaC_GeneID:30863296_photosystem_I_subunit_VII and PSAD-2 [At1g03130] and PSAO [At1g08380] and lcl_SMMG02000002.1_prot_KAA3482150.1_29 and PSAF [At1g31330] and PSAG [At1g55670] and PSI-P [At2g46820] and PSAH-1 [At3g16140] and (lcl_SMMG02000010.1_prot_KAA3458514.1_1048 or lcl_SMMG02000010.1_prot_KAA3459001.1_533) and PSAE-1 [At4g28750] and PSAN [At5g64040]) or ((lcl_SMMG02000003.1_prot_KAA3481002.1_2403 or psaB_GeneID:30863223_photosystem_I_P700_apoprotein_A2) and psaA_GeneID:30863224_photosystem_I_P700_apoprotein_A1 and psaI_GeneID:30863240_photosystem_I_subunit_VIII and psaJ_GeneID:30863252_photosystem_I_subunit_IX and psaC_GeneID:30863296_photosystem_I_subunit_VII and PSAO [At1g08380] and lcl_SMMG02000002.1_prot_KAA3482150.1_29 and PSAF [At1g31330] and PSAG [At1g55670] and lcl_SMMG02000005.1_prot_KAA3474894.1_1293 and PSI-P [At2g46820] and PSAH-1 [At3g16140] and PSAD-1 [At4g02770] and (lcl_SMMG02000010.1_prot_KAA3458514.1_1048 or lcl_SMMG02000010.1_prot_KAA3459001.1_533) and PSAN [At5g64040]) or ((lcl_SMMG02000003.1_prot_KAA3481002.1_2403 or psaB_GeneID:30863223_photosystem_I_P700_apoprotein_A2) and psaA_GeneID:30863224_photosystem_I_P700_apoprotein_A1 and psaI_GeneID:30863240_photosystem_I_subunit_VIII and psaJ_GeneID:30863252_photosystem_I_subunit_IX and psaC_GeneID:30863296_photosystem_I_subunit_VII and PSAO [At1g08380] and lcl_SMMG02000002.1_prot_KAA3482150.1_29 and PSAF [At1g31330] and PSAH2 [At1g52230] and PSAG [At1g55670] and PSI-P [At2g46820] and PSAD-1 [At4g02770] and (lcl_SMMG02000010.1_prot_KAA3458514.1_1048 or lcl_SMMG02000010.1_prot_KAA3459001.1_533) and PSAE-1 [At4g28750] and PSAN [At5g64040]) or ((lcl_SMMG02000003.1_prot_KAA3481002.1_2403 or psaB_GeneID:30863223_photosystem_I_P700_apoprotein_A2) and psaA_GeneID:30863224_photosystem_I_P700_apoprotein_A1 and psaI_GeneID:30863240_photosystem_I_subunit_VIII and psaJ_GeneID:30863252_photosystem_I_subunit_IX and psaC_GeneID:30863296_photosystem_I_subunit_VII and PSAO [At1g08380] and lcl_SMMG02000002.1_prot_KAA3482150.1_29 and PSAF [At1g31330] and PSAG [At1g55670] and PSI-P [At2g46820] and PSAH-1 [At3g16140] and PSAD-1 [At4g02770] and (lcl_SMMG02000010.1_prot_KAA3458514.1_1048 or lcl_SMMG02000010.1_prot_KAA3459001.1_533) and PSAE-1 [At4g28750] and PSAN [At5g64040])

7. rxn02280 (R03186), EC 1.11.1.11
   2 Monodehydroascorbate <=> Ascorbate + Dehydroascorbate  (chloroplast)
   Genes: EPI10_009790 or lcl_SMMG02000013.1_prot_KAA3453793.1_1001

8. L-ascorbate peroxidase (R09540), EC 1.11.1.11
   Hydrogen peroxide + 2 Ascorbate => 2 H2O, water + 2 Monodehydroascorbate  (chloroplast)
   Genes: EPI10_009790 or lcl_SMMG02000013.1_prot_KAA3453793.1_1001